panAcidaminococcus_sp_D21 (opencobra/cobratoolbox): Thiamine metabolism
Organism: Acidaminococcus intestini
7 reactions and 9 genes.

1. 4-amino-5-hydroxymethyl-2-methylpyrimidine synthetase
   5-amino-1-(5-phospho-D-ribosyl)imidazole + Water => 4-Amino-5-hydroxymethyl-2-methylpyrimidine + glycolaldehyde + 0.5 O2 + hydrogenphosphate  (cytosol)
   Genes: 563191.3.peg.665

2. hydroxymethylpyrimidine kinase (ATP), EC 2.7.1.49
   4-Amino-5-hydroxymethyl-2-methylpyrimidine + ATP => 4-Amino-2-methyl-5-phosphomethylpyrimidine + ADP + proton  (cytosol)
   Genes: 563191.3.peg.1627

3. phosphomethylpyrimidine kinase, EC 2.7.4.7
   4-Amino-2-methyl-5-phosphomethylpyrimidine + ATP => 2-Methyl-4-amino-5-hydroxymethylpyrimidine diphosphate + ADP  (cytosol)
   Genes: 563191.3.peg.1627

4. thiamine-phosphate diphosphorylase, EC 2.5.1.3
   2-Methyl-4-amino-5-hydroxymethylpyrimidine diphosphate + 4-Methyl-5-(2-phosphoethyl)-thiazole + proton => Diphosphate + Thiamin monophosphate  (cytosol)
   Genes: 563191.3.peg.1629

5. 4-amino-2-methyl-5-phosphomethylpyrimidine synthetase
   5-amino-1-(5-phospho-D-ribosyl)imidazole + Water + Nicotinamide adenine dinucleotide => 4-Amino-2-methyl-5-phosphomethylpyrimidine + 2 Formate + 3 proton + Nicotinamide adenine dinucleotide - reduced  (cytosol)
   Genes: 563191.3.peg.665

6. hydroxyethylthiazole kinase, EC 2.7.1.50
   4-Methyl-5-(2-hydroxyethyl)-thiazole + ATP => 4-Methyl-5-(2-phosphoethyl)-thiazole + ADP + proton  (cytosol)
   Genes: 563191.3.peg.1628

7. thiazole phosphate synthesis
   ATP + L-cysteine + 1-deoxy-D-xylulose 5-phosphate + L-tyrosine => 4-Hydroxy-benzyl alcohol + 4-Methyl-5-(2-phosphoethyl)-thiazole + L-alanine + AMP + Carbon dioxide + Water + proton + Diphosphate  (cytosol)
   Genes: 563191.3.peg.1340 and 563191.3.peg.1907 and 563191.3.peg.460 and 563191.3.peg.461 and 563191.3.peg.462

Genes: 563191.3.peg.665, 563191.3.peg.1628, 563191.3.peg.1627, 563191.3.peg.1340, 563191.3.peg.1907, 563191.3.peg.460, 563191.3.peg.461, 563191.3.peg.462, 563191.3.peg.1629